Cofactor and Prosthetic Group Biosynthesis in Corynebacterium variabile NRRL B 4201
Subsystem of EMBL GEMs Corynebacterium variabile NRRL B 4201, a genome-scale metabolic model of Corynebacterium variabile NRRL B 4201. It holds 115 reactions and 109 genes.
The model file names no subsystems; reactions are grouped by the subsystem or pathway that their identifiers have in BiGG, VMH, KEGG or MetaCyc, so a group may be only a fragment of its pathway.

reaction | equation | compartment | EC | gene rule | PMID
4-amino-4-deoxychorismate synthase | Chorismate + L-Glutamine -> 4-amino-4-deoxychorismate + L-Glutamate | cytosol | 2.6.1.85 | WP_081920242.1 or (WP_030197493.1 and WP_081920242.1) | -
4-aminobenzoate synthase | 4-amino-4-deoxychorismate -> 4-Aminobenzoate + H+ + Pyruvate | cytosol | 4.1.3.38 | WP_030146183.1 or WP_030201778.1 or WP_081920242.1 | -
1-deoxy-D-xylulose 5-phosphate synthase | Glyceraldehyde 3-phosphate + H+ + Pyruvate -> CO2 + 1-deoxy-D-xylulose 5-phosphate | cytosol | 2.2.1.7 | WP_030146234.1 | -
1-deoxy-D-xylulose reductoisomerase | 1-deoxy-D-xylulose 5-phosphate + H+ + NADPH -> 2-C-methyl-D-erythritol 4-phosphate + NADP+ | cytosol | 1.1.1.267 | WP_030146611.1 | -
2-C-methyl-D-erythritol 4-phosphate cytidylyltransferase | 2-C-methyl-D-erythritol 4-phosphate + CTP + H+ -> 4-(cytidine 5'-diphospho)-2-C-methyl-D-erythritol + Diphosphate | cytosol | 2.7.7.60 | WP_030199708.1 | -
4-(cytidine 5'-diphospho)-2-C-methyl-D-erythritol kinase | 4-(cytidine 5'-diphospho)-2-C-methyl-D-erythritol + ATP -> 2-phospho-4-(cytidine 5'-diphospho)-2-C-methyl-D-erythritol + ADP + H+ | cytosol | 2.7.1.148 | WP_030196346.1 | -
2-C-methyl-D-erythritol 2,4-cyclodiphosphate synthase | 2-phospho-4-(cytidine 5'-diphospho)-2-C-methyl-D-erythritol -> 2-C-methyl-D-erythritol 2,4-cyclodiphosphate + CMP | cytosol | 4.6.1.12 | WP_030199720.1 | -
2C-methyl-D-erythritol 2,4 cyclodiphosphate dehydratase | 2-C-methyl-D-erythritol 2,4-cyclodiphosphate + NADH -> 1-hydroxy-2-methyl-2-(E)-butenyl 4-diphosphate + H2O + NAD+ | cytosol | - | WP_030146609.1 | -
1-hydroxy-2-methyl-2-(E)-butenyl 4-diphosphate reductase (dmpp) | H+ + 1-hydroxy-2-methyl-2-(E)-butenyl 4-diphosphate + NADH -> Dimethylallyl diphosphate + H2O + NAD+ | cytosol | 1.17.1.2 | WP_030194351.1 or WP_030202060.1 | -
Dimethylallyltranstransferase | Dimethylallyl diphosphate + Isopentenyl diphosphate -> Geranyl diphosphate + Diphosphate | cytosol | 2.5.1.1 | WP_030146282.1 or WP_030195981.1 | -
Geranyltranstransferase | Geranyl diphosphate + Isopentenyl diphosphate -> Farnesyl diphosphate + Diphosphate | cytosol | 2.5.1.10 | WP_030195981.1 or WP_052358438.1 | -
Octaprenyl pyrophosphate synthase | Farnesyl diphosphate + 5 Isopentenyl diphosphate -> All-trans-Octaprenyl diphosphate + 5 Diphosphate | cytosol | 2.5.1.90 | WP_030195981.1 | -
1,4-dihydroxy-2-naphthoate octaprenyltransferase | 1,4-Dihydroxy-2-naphthoate + All-trans-Octaprenyl diphosphate -> 2-Demethylmenaquinone 8 + CO2 + H+ + Diphosphate | cytosol | - | WP_030195857.1 | -
Isopentenyl-diphosphate D-isomerase | Isopentenyl diphosphate <-> Dimethylallyl diphosphate | cytosol | 5.3.3.2 | WP_081920371.1 or WP_081920489.1 | -
1-hydroxy-2-methyl-2-(E)-butenyl 4-diphosphate reductase (ipdp) | H+ + 1-hydroxy-2-methyl-2-(E)-butenyl 4-diphosphate + NADH -> H2O + Isopentenyl diphosphate + NAD+ | cytosol | 1.17.1.2 | WP_030194351.1 or WP_030202060.1 | -
Dihydrofolate synthase | ATP + Dihydropteroate + L-Glutamate -> ADP + 7,8-Dihydrofolate + H+ + Phosphate | cytosol | 6.3.2.17 | WP_030146564.1 | -
Dihydrofolate reductase | 7,8-Dihydrofolate + H+ + NADPH <-> NADP+ + 5,6,7,8-Tetrahydrofolate | cytosol | 1.5.1.3 | WP_030146536.1 | -
Gamma-glutamylcysteine synthetase | ATP + L-Cysteine + L-Glutamate -> ADP + Gamma-L-Glutamyl-L-cysteine + H+ + Phosphate | cytosol | 6.3.2.2 | WP_030200187.1 | -
Glutathione synthetase | ATP + Gamma-L-Glutamyl-L-cysteine + Glycine -> ADP + Reduced glutathione + H+ + Phosphate | cytosol | 6.3.2.3 | - | -
Glutathione oxidoreductase | Oxidized glutathione + H+ + NADPH <-> 2 Reduced glutathione + NADP+ | cytosol | 1.8.1.7 | WP_030194745.1 | -
Glutamyl-tRNA synthetase | ATP + L-Glutamate + TRNA (Glu) -> AMP + L-Glutamyl-tRNA(Glu) + Diphosphate | cytosol | 6.1.1.24 | WP_081920311.1 | -
Glutamyl-tRNA reductase | L-Glutamyl-tRNA(Glu) + H+ + NADPH -> L-Glutamate 1-semialdehyde + NADP+ + TRNA (Glu) | cytosol | 1.2.1.70 | WP_030195793.1 | -
Glutamate-1-semialdehyde aminotransferase | L-Glutamate 1-semialdehyde <-> 5-Amino-4-oxopentanoate | cytosol | 5.4.3.8 | WP_030195810.1 or WP_030198972.1 | -
Porphobilinogen synthase | 2 5-Amino-4-oxopentanoate -> H+ + 2 H2O + Porphobilinogen | cytosol | 4.2.1.24 | WP_030195802.1 | -
Hydroxymethylbilane synthase | H2O + 4 Porphobilinogen -> Hydroxymethylbilane + 4 Ammonium | cytosol | 4.3.1.8 | WP_043416451.1 | -
Uroporphyrinogen-III synthase | Hydroxymethylbilane -> H2O + Uroporphyrinogen III | cytosol | 4.2.1.75 | WP_030195799.1 or WP_030202515.1 | -
Uroporphyrinogen methyltransferase | 2 S-Adenosyl-L-methionine + Uroporphyrinogen III -> 2 S-Adenosyl-L-homocysteine + Dihydrosirohydrochlorin + H+ | cytosol | 2.1.1.107 | WP_030202515.1 or WP_052358477.1 | -
Sirohydrochlorin dehydrogenase (NAD) | Dihydrosirohydrochlorin + NAD+ -> H+ + NADH + Sirohydrochlorin | cytosol | 1.3.1.76 | WP_052358477.1 | -
Sirohydrochlorin ferrochelatase | Fe2+ + Sirohydrochlorin -> 3 H+ + Siroheme | cytosol | 4.99.1.4 | WP_052358477.1 | -
SHCHD3 | Dihydrosirohydrochlorin + NAD+ -> H+ + NADH + Sirohydrochlorin 2 | cytosol | - | WP_052358477.1 | -
Uroporphyrinogen decarboxylase (uroporphyrinogen III) | 4 H+ + Uroporphyrinogen III -> 4 CO2 + Coproporphyrinogen III | cytosol | 4.1.1.37 | WP_030146213.1 | -
Coproporphyrinogen oxidase (O2 required) | Coproporphyrinogen III + 2 H+ + O2 -> 2 CO2 + 2 H2O + Protoporphyrinogen IX | cytosol | 1.3.3.3 | WP_030146492.1 | -
Protoporphyrinogen oxidase (aerobic) | 1.5 O2 + Protoporphyrinogen IX -> 3 H2O + Protoporphyrin | cytosol | 1.3.3.4 | WP_030146209.1 or WP_030194907.1 | -
Ferrochelatase | Fe2+ + Protoporphyrin -> 2 H+ + Protoheme | cytosol | 4.99.1.1 | WP_030146254.1 | -
S-adenosylmethione:2-demthylmenaquinole methyltransferase (menaquinone 8) | 2-Demethylmenaquinol 8 + S-Adenosyl-L-methionine -> S-Adenosyl-L-homocysteine + H+ + Menaquinol 8 | cytosol | 2.1.1.163 | WP_030194404.1 or WP_052358160.1 | -
Aspartate 1-decarboxylase | L-Aspartate + H+ -> Beta-Alanine + CO2 | cytosol | 4.1.1.15 | WP_030195594.1 or WP_030200117.1 | -
Pantothenate synthase | Beta-Alanine + ATP + (R)-Pantoate -> AMP + H+ + (R)-Pantothenate + Diphosphate | cytosol | 6.3.2.1 | WP_081920390.1 | -
Pantothenate kinase | ATP + (R)-Pantothenate -> D-4'-Phosphopantothenate + ADP + H+ | cytosol | 2.7.1.33 | WP_081920415.1 | -
Phosphopantothenate-cysteine ligase | D-4'-Phosphopantothenate + CTP + L-Cysteine -> N-((R)-4-Phosphopantothenoyl)-L-cysteine + CMP + H+ + Diphosphate | cytosol | 6.3.2.5 | WP_030201889.1 | -
Phosphopantothenoylcysteine decarboxylase | N-((R)-4-Phosphopantothenoyl)-L-cysteine + H+ -> CO2 + Pantetheine 4'-phosphate | cytosol | 4.1.1.36 | WP_030201889.1 | -
Pantetheine-phosphate adenylyltransferase | ATP + H+ + Pantetheine 4'-phosphate -> Dephospho-CoA + Diphosphate | cytosol | 2.7.7.3 | WP_030146692.1 | -
Dephospho-CoA kinase | ATP + Dephospho-CoA -> ADP + CoA + H+ | cytosol | 2.7.1.24 | WP_030202069.1 | -
L-aspartate oxidase | L-Aspartate + Fumarate -> H+ + Iminoaspartate + Succinate | cytosol | 1.5.99 | WP_030195595.1 | -
Quinolinate synthase | Dihydroxyacetone phosphate + Iminoaspartate -> 2 H2O + Phosphate + Quinolinate | cytosol | 2.5.1.72 | WP_030146318.1 | -
Nicotinate-nucleotide diphosphorylase (carboxylating) | 2 H+ + 5-Phospho-alpha-D-ribose 1-diphosphate + Quinolinate -> CO2 + Nicotinate D-ribonucleotide + Diphosphate | cytosol | 2.4.2.19 | WP_030195599.1 | -
Biotin synthase | Dethiobiotin + 2 Sulfur <-> Biotin + Hydrogen sulfide | cytosol | 2.8.1.6 | WP_030195203.1 | -
Cobinamide adenyltransferase | ATP + Cobinamide + H+ <-> Adenosyl cobinamide + Inorganic triphosphate | cytosol | 2.5.1.17 | WP_030202522.1 | -
Cob(I)alamin adenosyltransferase | ATP + Cob(I)alamin + H+ <-> Adenosylcobalamin + Inorganic triphosphate | cytosol | 2.5.1.17 | WP_030202522.1 | -
Cobinamide adenyltransferase | ATP + Cobinamide + H2O -> Adenosyl cobinamide + Phosphate + Diphosphate | cytosol | - | - | -
Cob(I)alamin adenosyltransferase | ATP + Cob(I)alamin + H2O -> Adenosylcobalamin + Phosphate + Diphosphate | cytosol | 2.5.1.17 | - | -
Cyclic pyranopterin monophosphate synthase | GTP + H2O -> Cyclic pyranopterin monophosphate + Diphosphate | cytosol | 4.1.99.18 | WP_030145996.1 and WP_052358422.1 | -
Molybdopterin synthase | Cyclic pyranopterin monophosphate + Cu2+ + 2 MoaD Protein with thiocarboxylate -> 5 H+ + 2 MoaD Protein with carboxylate + Molybdopterin | cytosol | - | - | -
Molybdopterin synthase sulfurylase | ATP + H+ + MoaD Protein with carboxylate -> MoaD Protein with bound AMP + Diphosphate | cytosol | - | - | -
MoaD sulfuration (nadh, assumed) | IscS with bound sulfur + MoaD Protein with bound AMP + NADH -> AMP + IscS sulfur acceptor protein + MoaD Protein with thiocarboxylate + NAD+ | cytosol | - | - | -
ISC Cysteine desulfuration | L-Cysteine + IscS sulfur acceptor protein -> L-Alanine + IscS with bound sulfur | cytosol | - | WP_030195047.1 or WP_052358618.1 | -
Alanine transaminase | L-Alanine + Pyridoxal 5'-phosphate -> Pyridoxamine 5'-phosphate + Pyruvate | cytosol | - | - | -
Hypothetical enyme | H2O + Pyridoxamine 5'-phosphate -> Phosphate + Pyridoxamine | cytosol | 3.1.3.74 | WP_043417149.1 | -
Pyridoxamine kinase | ATP + Pyridoxamine -> ADP + H+ + Pyridoxamine 5'-phosphate | cytosol | 2.7.1.35 | WP_030202320.1 | -
Pyridoxamine 5'-phosphate oxidase | H2O + O2 + Pyridoxamine 5'-phosphate -> Hydrogen peroxide + Ammonium + Pyridoxal 5'-phosphate | cytosol | 1.4.3.5 | WP_030196179.1 | -
Pyridoxal 5-phosphate phosphatase | H2O + Pyridoxal 5'-phosphate -> Phosphate + Pyridoxal | cytosol | 3.1.3.74 | WP_030202320.1 or WP_043417149.1 or WP_052358359.1 or WP_052358580.1 | -
Pyridoxal kinase | ATP + Pyridoxal -> ADP + H+ + Pyridoxal 5'-phosphate | cytosol | 2.7.1.35 | WP_030202320.1 | -
Molybdopterin adenylyltransferase | ATP + H+ + Molybdopterin -> Adenylated molybdopterin + Diphosphate | cytosol | 2.7.7.75 | WP_030196233.1 | -
Bis-molybdenum cofactor synthase | Molybdenum cofactor + Adenylated molybdopterin -> AMP + Bis-molybdenum cofactor + Cu2+ | cytosol | - | WP_030203932.1 | -
Bis-molybdopterin guanine dinucleotide synthase (single GDP) | Bis-molybdenum cofactor + GTP + H+ -> Bis-molybdopterin mono-guanine dinucleotide + Diphosphate | cytosol | - | - | -
Bis-molybdopterin guanine dinucleotide synthase | Bis-molybdopterin mono-guanine dinucleotide + GTP + H+ -> Bis-molybdopterin guanine dinucleotide + Diphosphate | cytosol | - | - | -
Molybdenum cofactor synthase | 2 H+ + Molybdate + Adenylated molybdopterin -> AMP + Cu2+ + H2O + Molybdenum cofactor | cytosol | - | WP_030203932.1 | -
3,4-Dihydroxy-2-butanone-4-phosphate synthase | D-Ribulose 5-phosphate -> 3,4-dihydroxy-2-butanone 4-phosphate + Formate + H+ | cytosol | 4.1.99.12 | WP_052358589.1 | -
Riboflavin synthase | 4-(1-D-Ribitylamino)-5-aminouracil + 3,4-dihydroxy-2-butanone 4-phosphate -> 6,7-Dimethyl-8-(1-D-ribityl)lumazine + 2 H2O + Phosphate | cytosol | 2.5.1.78 | WP_030201920.1 and WP_030201927.1 | -
Riboflavin synthase | 2 6,7-Dimethyl-8-(1-D-ribityl)lumazine -> 4-(1-D-Ribitylamino)-5-aminouracil + Riboflavin | cytosol | 2.5.1.9 | WP_030201920.1 and WP_030201927.1 | -
Riboflavin kinase | ATP + Riboflavin -> ADP + FMN + H+ | cytosol | 2.7.1.26 | WP_030146575.1 or WP_081920231.1 | -
FMN adenylyltransferase | ATP + FMN + H+ -> FAD + Diphosphate | cytosol | 2.7.7.2 | WP_030146575.1 | -
FMN reductase | FMN + H+ + NADH -> Reduced FMN + NAD+ | cytosol | 1.5.1.42 | WP_030146099.1 or WP_030198102.1 or WP_052358384.1 | -
FMN reductase | FMN + H+ + NADPH -> Reduced FMN + NADP+ | cytosol | 1.5.1.39 | WP_030146099.1 or WP_052358384.1 | -
Glutathione hydralase (periplasmic) | Reduced glutathione + H2O -> Cys-Gly + L-Glutamate | periplasm | 3.4.19, 3.4.19.13 | WP_030200187.1 | -
GTP cyclohydrolase I | GTP + H2O -> 2-Amino-4-hydroxy-6-(erythro-1,2,3-trihydroxypropyl)dihydropteridine triphosphate + Formate + H+ | cytosol | 3.5.4.16 | WP_030195565.1 or WP_052358706.1 | -
Dihydroneopterin triphosphate pyrophosphatase | 2-Amino-4-hydroxy-6-(erythro-1,2,3-trihydroxypropyl)dihydropteridine triphosphate + H2O -> Dihydroneopterin monophosphate + H+ + Diphosphate | cytosol | 3.6.1.67 | WP_030195880.1 or WP_030196782.1 or WP_030201725.1 or WP_030202169.1 or WP_043416069.1 or WP_052358726.1 or WP_081920657.1 | -
Dihydroneopterin monophosphate dephosphorylase | Dihydroneopterin monophosphate + H2O -> Dihydroneopterin + Phosphate | cytosol | 3.6.1.- | WP_030193903.1 or WP_081920657.1 | -
GTP cyclohydrolase II (25drapp) | GTP + 3 H2O -> 2,5-Diamino-6-(ribosylamino)-4-(3H)-pyrimidinone 5'-phosphate + Formate + 2 H+ + Diphosphate | cytosol | 3.5.4.25 | WP_052358589.1 | -
Diaminohydroxyphosphoribosylaminopryrimidine deaminase (25drapp) | 2,5-Diamino-6-(ribosylamino)-4-(3H)-pyrimidinone 5'-phosphate + H+ + H2O -> 5-Amino-6-(5'-phosphoribosylamino)uracil + Ammonium | cytosol | 3.5.4.26 | WP_081920619.1 | -
5-amino-6-(5-phosphoribosylamino)uracil reductase | 5-Amino-6-(5'-phosphoribosylamino)uracil + H+ + NADPH -> 5-Amino-6-(5'-phosphoribitylamino)uracil + NADP+ | cytosol | 1.1.1.193 | WP_030146203.1 | -
Pyrimidine phosphatase | 5-Amino-6-(5'-phosphoribitylamino)uracil + H2O -> 4-(1-D-Ribitylamino)-5-aminouracil + Phosphate | cytosol | 3.1.3.- | - | -
GTP diphosphokinase | ATP + GTP -> AMP + Guanosine 3'-diphosphate 5'-triphosphate + H+ | cytosol | 2.7.6.5 | WP_030146150.1 | -
Guanosine 3'-diphosphate 5'-triphosphate 3'-diphosphatase | Guanosine 3'-diphosphate 5'-triphosphate + H2O -> GTP + Diphosphate | cytosol | 3.1.7.2 | WP_030196403.1 | -
Guanosine-5'-triphosphate,3'-diphosphate diphosphatase | Guanosine 3'-diphosphate 5'-triphosphate + H2O -> H+ + Phosphate + Guanosine 3',5'-bis(diphosphate) | cytosol | 3.6.1.40 | WP_030196421.1 | -
Guanosine-3',5'-bis(diphosphate) 3'-diphosphatase | H2O + Guanosine 3',5'-bis(diphosphate) -> GDP + Diphosphate | cytosol | 3.1.7.2 | WP_030196403.1 | -
Isochorismate synthase | Chorismate <-> Isochorismate | cytosol | 5.4.4.2 | WP_081920434.1 | -
Isochorismatase | H2O + Isochorismate -> 2,3-Dihydro-2,3-dihydroxybenzoate + Pyruvate | cytosol | 3.3.2.1 | - | -
2,3-dihydro-2,3-dihydroxybenzoate dehydrogenase | 2,3-Dihydro-2,3-dihydroxybenzoate + NAD+ <-> 2,3-Dihydroxybenzoate + H+ + NADH | cytosol | 1.3.1.28 | WP_081920328.1 | -
2,3-dihydroxybenzoate adenylate synthase | 2,3-Dihydroxybenzoate + ATP + H+ -> (2,3-Dihydroxybenzoyl)adenylate + Diphosphate | cytosol | 2.7.7.58 | - | -
Enterochelin synthase | 3 (2,3-Dihydroxybenzoyl)adenylate + 3 L-seryl-AMP -> 6 AMP + Enterochelin + 9 H+ | cytosol | - | WP_030146104.1 | -
2,3-dihydroxybenzoate adenylate synthase | 2,3-Dihydroxybenzoate + ATP -> (2,3-Dihydroxybenzoyl)adenylate + Diphosphate | cytosol | 2.7.7.58 | - | -
2-succinyl-6-hydroxy-2,4-cyclohexadiene 1-carboxylate synthase | Isochorismate + Succinate semialdehyde-thiamin diphosphate anion -> 2-Succinyl-6-hydroxy-2,4-cyclohexadiene-1-carboxylate + Pyruvate + Thiamine diphosphate | cytosol | - | WP_030195897.1 | -
O-succinylbenzoate-CoA synthase | 2-Succinyl-6-hydroxy-2,4-cyclohexadiene-1-carboxylate -> H2O + O-Succinylbenzoate | cytosol | 4.2.1.113 | WP_030195888.1 or WP_030201100.1 | -
O-succinylbenzoate-CoA ligase | ATP + CoA + O-Succinylbenzoate -> AMP + Diphosphate + O-Succinylbenzoyl-CoA | cytosol | 6.2.1.26 | WP_030195865.1 or WP_081920293.1 | -
1,4-dihydroxy-2-napthoyl-CoA synthase | H+ + O-Succinylbenzoyl-CoA -> 1,4-dihydroxy-2-napthoyl-CoA + H2O | cytosol | - | WP_030199889.1 | -
1,4-dihydroxy-2-napthoyl-CoA thioesterase | 1,4-dihydroxy-2-napthoyl-CoA + H2O -> CoA + 1,4-Dihydroxy-2-naphthoate + H+ | cytosol | - | - | -
Naphthoate synthase | O-Succinylbenzoyl-CoA -> CoA + 1,4-Dihydroxy-2-naphthoate | cytosol | 4.1.3.36 | WP_030195877.1 or WP_030199889.1 | -
2-oxoglutarate decarboxylase | 2-Oxoglutarate + H+ + Thiamine diphosphate -> CO2 + Succinate semialdehyde-thiamin diphosphate anion | cytosol | 4.1.1.71 | WP_030195897.1 | -
Thiamin pyrophosphatase | H2O + Thiamine diphosphate -> H+ + Phosphate + Thiamin monophosphate | cytosol | 3.6.1.15 | WP_030193710.1 or WP_030197670.1 | -
Thiamine-phosphate kinase | ATP + Thiamin monophosphate -> ADP + Thiamine diphosphate | cytosol | 2.7.4.16 | WP_030146697.1 | -
3-methyl-2-oxobutanoate hydroxymethyltransferase | 3-Methyl-2-oxobutanoate + H2O + 5,10-Methylenetetrahydrofolate -> 2-Dehydropantoate + 5,6,7,8-Tetrahydrofolate | cytosol | 2.1.2.11 | WP_030146356.1 | -
2-dehydropantoate 2-reductase | 2-Dehydropantoate + H+ + NADPH -> NADP+ + (R)-Pantoate | cytosol | 1.1.1.169 | WP_030195154.1 or WP_030197436.1 | -
NAD diphosphatase | H2O + NAD+ -> AMP + 2 H+ + NMN | cytosol | 3.6.1.9 | WP_030195059.1 or WP_043416101.1 | -
Nicotinamide-nucleotide adenylyltransferase | ATP + H+ + NMN -> NAD+ + Diphosphate | cytosol | 2.7.7.18 | WP_030197104.1 | -
NAD nucleosidase | H2O + NAD+ -> ADPribose + H+ + Nicotinamide | cytosol | 3.5.1.- | - | -
Nicotinamidase | H2O + Nicotinamide -> Nicotinate + Ammonium | cytosol | 3.5.1.19 | WP_030203168.1 or WP_052358994.1 | -
Nicotinic acid mononucleotide pyrophosphorylase | ATP + H2O + Nicotinate + 5-Phospho-alpha-D-ribose 1-diphosphate -> ADP + Nicotinate D-ribonucleotide + Phosphate + Diphosphate | cytosol | 6.3.4.21 | WP_081920649.1 | -
Ribosylnicotinamide kinase | ATP + N Ribosylnicotinamide C11H15N2O5 -> ADP + H+ + NMN | cytosol | 2.7.1.22 | WP_030197104.1 or WP_052358585.1 | -
(L-seryl)adenylate synthase | ATP + H+ + L-Serine <-> Diphosphate + L-seryl-AMP | cytosol | - | WP_081920320.1 | -
Thiamine kinase | ATP + Thiamin -> ADP + H+ + Thiamin monophosphate | cytosol | 2.7.1.89 | - | -
4-Hydroxy-L-threonine kinase | 4-Hydroxy-L-threonine + ATP -> ADP + H+ + O-Phospho-4-hydroxy-L-threonine | cytosol | 2.7.1 | - | -
4-Hydroxy-L-threonine synthase | H2O + O-Phospho-4-hydroxy-L-threonine -> 4-Hydroxy-L-threonine + Phosphate | cytosol | 4.2.3.1 | WP_030194881.1 | -
Pyridoxine 5'-phosphate oxidase | O2 + Pyridoxine 5'-phosphate -> Hydrogen peroxide + Pyridoxal 5'-phosphate | cytosol | 1.4.3.5 | WP_030196179.1 | -
Pyridoxine 5-phosphate phosphatase | H2O + Pyridoxine 5'-phosphate -> Phosphate + Pyridoxine | cytosol | 3.1.3.74 | WP_030202320.1 or WP_043417149.1 or WP_052358359.1 or WP_052358580.1 | -
Pyridoxine kinase | ATP + Pyridoxine -> ADP + H+ + Pyridoxine 5'-phosphate | cytosol | 2.7.1.35 | WP_030202320.1 | -